Pathway: Sulfur metabolism - Leptospira interrogans serovar Lai IPAV
KEGG pathway lie00920
Organism: Leptospira interrogans serovar Lai IPAV (Prokaryotes > Bacteria > Spirochaetota > Leptospira)
Projected from a reference pathway through KEGG orthologs, so not all of it need apply to this organism.
Class: Metabolism > Energy metabolism

Sulfur is an essential element for life and the metabolism of organic sulfur compounds plays an important role in the global sulfur cycle. Sulfur occurs in various oxidation states ranging from +6 in sulfate to -2 in sulfide (H2S). Sulfate reduction can occur in both an energy consuming assimilatory pathway and an energy producing dissimilatory pathway. The assimilatory pathway, which is found in a wide range of organisms, produces reduced sulfur compounds for the biosynthesis of S-containing amino acids and does not lead to direct excretion of sulfide. In the dissimilatory pathway, which is restricted to obligatory anaerobic bacterial and archaeal lineages, sulfate (or sulfur) is the terminal electron acceptor of the respiratory chain producing large quantities of inorganic sulfide. Both pathways start from the activation of sulfate by reaction with ATP to form adenylyl sulfate (APS). In the assimilatory pathway APS is converted to 3'-phosphoadenylyl sulfate (PAPS) and then reduced to sulfite, and sulfite is further reduced to sulfide by the assimilatory sulfite reductase. In the dissimilatory pathway APS is directly reduced to sulfite, and sulfite is further reduced to sulfide by the dissimilatory sulfite reductase. The capacity for oxidation of sulfur is quite widespread among bacteria and archaea, comprising phototrophs and chemolithoautotrophs. The SOX (sulfur-oxidation) system is a well-known sulfur oxidation pathway and is found in both photosynthetic and non-photosynthetic sulfur-oxidizing bacteria. Green sulfur bacteria and purple sulfur bacteria carry out anoxygenic photosynthesis with reduced sulfur compounds such as sulfide and elemental sulfur, as well as thiosulfate (in some species with the SOX system), as the electron donor for photoautotrophic growth. In some chemolithoautotrophic sulfur oxidizers (such as Thiobacillus denitrificans), it has been suggested that dissimilatory sulfur reduction enzymes operate in the reverse direction, forming a sulfur oxidation pathway from sulfite to APS and then to sulfate.

Cysteine biosynthesis, serine => cysteine (module M00021, complete in this genome):
1. L-Serine => O-Acetyl-L-serine. L-Serine + Acetyl-CoA <=> O-Acetyl-L-serine + CoA (R00586, EC 2.3.1.30). Catalysed by serine O-acetyltransferase: cysE (LIF_A0055), cysE (LIF_A1464).
2. O-Acetyl-L-serine + Hydrogen sulfide => L-Cysteine. O-Acetyl-L-serine + Hydrogen sulfide <=> L-Cysteine + Acetate (R00897, EC 2.5.1.47). Catalysed by cysteine synthase: cysK (LIF_A1391).

Assimilatory sulfate reduction, sulfate => H2S (module M00176, partly present):
1. Sulfate <=> Adenylyl sulfate. ATP + Sulfate <=> Diphosphate + Adenylyl sulfate (R00529, EC 2.7.7.4). Catalysed by sulfate adenylyltransferase subunit 1: cysN (LIF_A3366); sulfate adenylyltransferase subunit 2: cysD (LIF_A3367).
2. Adenylyl sulfate => 3'-Phosphoadenylyl sulfate. Reaction R00509. No gene is listed for this step.
3. 3'-Phosphoadenylyl sulfate => Sulfite. Thioredoxin + 3'-Phosphoadenylyl sulfate <=> Thioredoxin disulfide + Sulfite + Adenosine 3',5'-bisphosphate (R02021, EC 1.8.4.8). Catalysed by phosphoadenosine phosphosulfate reductase: cysH (LIF_A3368).
4. Sulfite <=> Hydrogen sulfide. Hydrogen sulfide + 6 Oxidized ferredoxin + 3 H2O <=> Sulfite + 6 Reduced ferredoxin + 6 H+ (R00859, EC 1.8.7.1). Catalysed by sulfite reductase (ferredoxin): cysI (LIF_A3363).

Further reactions:
  O-Succinyl-L-homoserine + Hydrogen sulfide => Succinate + L-Homocysteine. O-Succinyl-L-homoserine + Hydrogen sulfide <=> L-Homocysteine + Succinate (R01288, EC 2.5.1.48). Catalysed by cystathionine gamma-synthase: metC (LIF_A0102).
  Thiosulfate => Sulfite. Thiosulfate + Cyanide ion <=> Sulfite + Thiocyanate (R01931, EC 2.8.1.1). Catalysed by thiosulfate/3-mercaptopyruvate sulfurtransferase: sseA (LIF_A2394).
  L-Homoserine => O-Succinyl-L-homoserine. Succinyl-CoA + L-Homoserine <=> CoA + O-Succinyl-L-homoserine (R01777, EC 2.3.1.46). Catalysed by homoserine O-acetyltransferase/O-succinyltransferase: met2 (LIF_A1667).

Other genes on the map:
  sbp (LIF_A0936): substrate-binding protein of ABC-type sulfate transport system [K23163]
  sbp (LIF_A2243): substrate-binding protein of ABC-type sulfate transport system [K23163]
  cysU (LIF_A0937): sulfate ABC transport system permease protein [K02046]
  cysW (LIF_A0938): sulfate ABC transport system permease protein [K02047]
  cysA (LIF_A0939): ABC transporter ATP-binding protein [K02045; EC 7.3.2.3]

Modules complete in this genome:
  Cysteine biosynthesis, serine => cysteine (M00021)
